One subsystem of Path2Models BMID000000141193, a genome-scale metabolic model of Capnocytophaga ochracea (strain ATCC 27872 / DSM 7271 / JCM 12966 / VPI 2845): 33 reactions and 36 genes.
The model assigns no subsystems; reactions are grouped by the KEGG pathway of their KEGG reaction, so a group may be only a fragment of its pathway. Arrows are two-way because the pipeline did not curate directions.

1. acetyl-CoA:phosphate acetyltransferase, EC 2.3.1.8
   CoA + acetyl phosphate(2-) <=> acetyl-CoA(4-) + phosphate  (intracellular)
   Genes: pta or MetaCyc_GH5D_1925_MONOMER

2. acetyl-CoA:enzyme N6-(dihydrolipoyl)lysine S-acetyltransferase, EC 2.3.1.12
   dihydrolipoylprotein + acetyl-CoA(4-) <=> CoA + [Dihydrolipoyllysine-residue acetyltransferase] S-acetyldihydrolipoyllysine  (intracellular)
   Genes: COCH_RS00325 or pdhA or COCH_RS03405 or lpdA or lpdA

3. R03270, EC 1.2.4.1
   H(+) + [Dihydrolipoyllysine-residue acetyltransferase] S-acetyldihydrolipoyllysine + Thiamine diphosphate <=> 2-Hydroxyethyl-ThPP + Enzyme N6-(lipoyl)lysine  (intracellular)
   Genes: pdhA or COCH_RS03405 or COCH_RS00325 or lpdA or lpdA

4. pyruvate:thiamin diphosphate acetaldehydetransferase (decarboxylating), EC 1.2.4.1, 2.2.1.6, 4.1.1.1
   H(+) + H(+) + pyruvate + Thiamine diphosphate <=> CO(2) + 2-Hydroxyethyl-ThPP  (intracellular)
   Genes: pdhA or COCH_RS03405 or COCH_RS00325 or lpdA or lpdA or MetaCyc_GH5D_65_MONOMER

5. ATP:oxaloacetate carboxy-lyase (transphosphorylating;phosphoenolpyruvate-forming), EC 4.1.1.49
   CO(2) + ADP + phosphoenolpyruvate <=> ATP + oxaloacetate  (intracellular)
   Genes: pckA or MetaCyc_GH5D_2012_MONOMER

6. (S)-malate:NAD+ oxidoreductase, EC 1.1.1.299, 1.1.1.37, 1.1.1.38
   H(+) + NADH(2-) + oxaloacetate <=> NAD(+) + (S)-malate  (intracellular)
   Genes: COCH_RS08510 or MetaCyc_GH5D_16_MONOMER

7. (S)-malate hydro-lyase (fumarate-forming), EC 4.2.1.2
   H2O + fumarate(2-) <=> (S)-malate  (intracellular)
   Genes: fumC or MetaCyc_GH5D_2117_MONOMER

8. (S)-Malate:NADP+ oxidoreductase(oxaloacetate-decarboxylating), EC 1.1.1.38, 1.1.1.39, 1.1.1.40, 4.1.1.3
   CO(2) + pyruvate + NADPH <=> NADP(+) + (S)-malate  (intracellular)
   Genes: COCH_RS03875 or MetaCyc_GH5D_1736_MONOMER or MetaCyc_GH5D_784_MONOMER

9. (S)-malate:NAD+ oxidoreductase (decarboxylating), EC 1.1.1.38, 1.1.1.39, 1.1.1.40, 4.1.1.3
   NAD(+) + (S)-malate <=> NADH(2-) + CO(2) + pyruvate  (intracellular)
   Genes: COCH_RS03875 or MetaCyc_GH5D_1736_MONOMER

10. pyruvate:ubiquinone oxidoreductase, EC 1.2.5.1
   H2O + pyruvate + Ubiquinone <=> CO(2) + acetate + Ubiquinol  (intracellular)
   Genes: COCH_RS04885

11. ATP:acetate phosphotransferase, EC 2.7.2.1, 2.7.2.15
   acetyl phosphate(2-) + ADP <=> acetate + ATP  (intracellular)
   Genes: COCH_RS09425 or MetaCyc_GH5D_1924_MONOMER

12. diphosphate:acetate phosphotransferase, EC 2.7.2.12
   acetyl phosphate(2-) + phosphate <=> diphosphate(3-) + acetate  (intracellular)
   Genes: COCH_RS09425

13. Acetaldehyde:NAD+ oxidoreductase, EC 1.17.1.4, 1.2.1.18, 1.2.1.19, 1.2.1.21, 1.2.1.22, 1.2.1.24, 1.2.1.28, 1.2.1.3, 1.2.1.31, 1.2.1.32, 1.2.1.36, 1.2.1.39, 1.2.1.41, 1.2.1.46, 1.2.1.47, 1.2.1.48, 1.2.1.5, 1.2.1.69, 1.2.1.8, 1.5.1.12
   H2O + acetaldehyde + NAD(+) <=> 2 H(+) + NADH(2-) + acetate  (intracellular)
   Genes: MetaCyc_GH5D_1418_MONOMER

14. Acetyl-CoA hydrolase, EC 3.1.2.1
   H2O + acetyl-CoA(4-) <=> H(+) + CoA + acetate  (intracellular)
   Genes: MetaCyc_GH5D_60_MONOMER

15. enzyme N6-(dihydrolipoyl)lysine:NAD+ oxidoreductase, EC 1.8.1.4
   H(+) + NADH(2-) + Enzyme N6-(lipoyl)lysine <=> dihydrolipoylprotein + NAD(+)  (intracellular)
   Genes: lpdA or lpdA or COCH_RS00125 or COCH_RS08745 or odhB or COCH_RS00325 or pdhA or COCH_RS03405

16. (R)-Lactate:NAD+ oxidoreductase, EC 1.1.1.28
   H(+) + NADH(2-) + pyruvate <=> (R)-lactate + NAD(+)  (intracellular)
   Genes: dld or MetaCyc_GH5D_1608_MONOMER

17. (R)-Lactaldehyde:NAD+ 2-oxidoreductase, EC 1.2.1.21, 1.2.1.23
   H2O + NAD(+) + (R)-lactaldehyde <=> 2 H(+) + NADH(2-) + (R)-lactate  (intracellular)

18. (S)-Lactate:NAD+ oxidoreductase, EC 1.1.1.27
   H(+) + NADH(2-) + pyruvate <=> (S)-lactate + NAD(+)  (intracellular)
   Genes: COCH_RS10515 or MetaCyc_GH5D_1736_MONOMER

19. (S)-Lactate:ferricytochrome-c 2-oxidoreductase, EC 1.1.2.3
   2 H(+) + pyruvate + 2 ferrocytochrome c <=> (S)-lactate + 2 ferricytochrome c  (intracellular)
   Genes: COCH_RS10515

20. (S)-Lactate:oxaloacetate oxidoreductase, EC 1.1.99.7
   pyruvate + (S)-malate <=> (S)-lactate + oxaloacetate  (intracellular)
   Genes: COCH_RS10515

21. (S)-lactaldehyde:NAD+ oxidoreductase, EC 1.2.1.-, 1.2.1.21, 1.2.1.22
   H2O + (S)-lactaldehyde + NAD(+) <=> 2 H(+) + NADH(2-) + (S)-lactate  (intracellular)

22. acetaldehyde:NAD+ oxidoreductase (CoA-acetylating), EC 1.2.1.10
   H(+) + NADH(2-) + acetyl-CoA(4-) <=> CoA + acetaldehyde + NAD(+)  (intracellular)
   Genes: MetaCyc_GH5D_1418_MONOMER

23. phosphate:oxaloacetate carboxy-lyase (adding phosphate;phosphoenolpyruvate-forming), EC 4.1.1.31
   H(+) + oxaloacetate + phosphate <=> CO(2) + H2O + phosphoenolpyruvate  (intracellular)
   Genes: pckA

24. pyruvate:ferredoxin 2-oxidoreductase (CoA-acetylating), EC 1.2.7.-, 1.2.7.1
   H(+) + CO(2) + reduced ferredoxin + acetyl-CoA(4-) <=> CoA + oxidized ferredoxin + pyruvate  (intracellular)
   Genes: COCH_RS00325 or pdhA or COCH_RS03405 or lpdA or lpdA

25. ATP:pyruvate 2-O-phosphotransferase, EC 2.7.1.40
   pyruvate + ATP <=> H(+) + ADP + phosphoenolpyruvate  (intracellular)
   Genes: pyk or MetaCyc_GH5D_1086_MONOMER

26. NTP:pyruvate O2-phosphotransferase, EC 2.7.1.40
   pyruvate + ribonucleoside triphosphate <=> ribonucleoside diphosphate + phosphoenolpyruvate  (intracellular)
   Genes: pyk

27. GTP:oxaloacetate carboxy-lyase (adding GTP;phosphoenolpyruvate-forming), EC 4.1.1.32
   H(+) + oxaloacetate + GTP <=> CO(2) + GDP(2-) + phosphoenolpyruvate  (intracellular)
   Genes: pckA

28. ITP:oxaloacetate carboxy-lyase (adding ITP; phosphoenolpyruvate-forming), EC 4.1.1.32, 4.1.1.49
   H(+) + CO(2) + phosphoenolpyruvate + IDP <=> ITP(3-) + oxaloacetate  (intracellular)
   Genes: pckA

29. (S)-malate:NADP+ oxidoreductase, EC 1.1.1.299, 1.1.1.82
   H(+) + oxaloacetate + NADPH <=> NADP(+) + (S)-malate  (intracellular)
   Genes: COCH_RS08510 or MetaCyc_GH5D_1736_MONOMER

30. ATP:pyruvate,water phosphotransferase, EC 2.7.9.2
   H2O + pyruvate + ATP <=> 2 H(+) + AMP + phosphoenolpyruvate + phosphate  (intracellular)
   Genes: pyk

31. Acetyl-CoA:formate C-acetyltransferase, EC 1.97.1.4, 2.3.1.54
   CoA + pyruvate <=> acetyl-CoA(4-) + formate  (intracellular)
   Genes: COCH_RS00325 or pdhA or COCH_RS03405 or lpdA or lpdA

32. Acetyl-CoA:carbon-dioxide ligase (ADP-forming), EC 6.4.1.2
   H(+) + malonyl-CoA(5-) + ADP + phosphate <=> acetyl-CoA(4-) + ATP + bicarbonate  (intracellular)
   Genes: accC or accB or COCH_RS00975 or accD

33. Succinate:ubiquinone oxidoreductase, EC 1.3.5.1
   succinate(2-) + Ubiquinone <=> Ubiquinol + fumarate(2-)  (intracellular)
   Genes: COCH_RS01225 or COCH_RS01230 or COCH_RS01235

Subsystem: Pyruvate metabolism